Terpenoid backbone biosynthesis in Escherichia coli (strain ATCC 55124 / KO11)
Subsystem of Path2Models BMID000000141052, a genome-scale metabolic model of Escherichia coli (strain ATCC 55124 / KO11). It holds 16 reactions and 21 genes.
The model assigns no subsystems; reactions are grouped by the KEGG pathway of their KEGG reaction, so a group may be only a fragment of its pathway. Arrows are two-way because the pipeline did not curate directions.

1. Acetyl-CoA:acetyl-CoA C-acetyltransferase (MNXR341_i), EC 2.3.1.16, 2.3.1.9
   CoA + acetoacetyl-CoA(4-) ⇌ 2 acetyl-CoA(4-)  (intracellular)
   Genes: EKO11_0896

2. 1-Deoxy-D-xylulose-5-phosphate pyruvate-lyase (carboxylating) (MNXR1819_i), EC 2.2.1.7
   H(+) + pyruvate + D-glyceraldehyde 3-phosphate ⇌ CO(2) + 1-deoxy-D-xylulose 5-phosphate(2-)  (intracellular)
   Genes: EKO11_3429 or MetaCyc_GI1Q_3495_MONOMER

3. 1-Deoxy-D-xylulose-5-phosphate isomeroreductase (MNXR1818_i), EC 1.1.1.267
   H(+) + NADPH + 1-deoxy-D-xylulose 5-phosphate(2-) ⇌ 2-C-methyl-D-erythritol 4-phosphate(2-) + NADP(+)  (intracellular)
   Genes: EKO11_3745 or MetaCyc_GI1Q_3820_MONOMER

4. CTP: 2-C-Methyl-D-erythritol 4-phosphate cytidylyltransferase (MNXR3483_i), EC 2.7.7.60
   H(+) + diphosphate(3-) + 4-CDP-2-C-methyl-D-erythritol(2-) ⇌ H(+) + 2-C-methyl-D-erythritol 4-phosphate(2-) + CTP(3-)  (intracellular)
   Genes: EKO11_1022 or MetaCyc_GI1Q_1038_MONOMER

5. dimethyallyl diphosphate:NADP+ oxidoreductase (MNXR57608_i), EC 1.17.1.2
   Dimethylallyl diphosphate + H2O + NADP(+) ⇌ H(+) + NADPH + 1-hydroxy-2-methyl-2-(E)-butenyl 4-diphosphate  (intracellular)
   Genes: EKO11_3884 or MetaCyc_GI1Q_3959_MONOMER

6. (E)-4-hydroxy-3-methylbut-2-en-1-yl-diphosphate:oxidized ferredoxin oxidoreductase (hydrating) (MNXR57061_i), EC 1.17.7.1
   H(+) + 2-C-methyl-D-erythritol 2,4-cyclic diphosphate(2-) + 2 reduced ferredoxin ⇌ 2 oxidized ferredoxin + H2O + 1-hydroxy-2-methyl-2-(E)-butenyl 4-diphosphate  (intracellular)
   Genes: EKO11_1218 or MetaCyc_GI1Q_1244_MONOMER

7. R08210 (MNXR55241_i), EC 1.17.1.2
   Dimethylallyl diphosphate + H2O + NAD(+) ⇌ H(+) + NADH(2-) + 1-hydroxy-2-methyl-2-(E)-butenyl 4-diphosphate  (intracellular)
   Genes: EKO11_3884

8. isopentenyl-diphosphate:NAD(P)+ oxidoreductase (MNXR57060_i), EC 1.17.1.2
   H2O + NADP(+) + Isopentenyl diphosphate ⇌ H(+) + NADPH + 1-hydroxy-2-methyl-2-(E)-butenyl 4-diphosphate  (intracellular)
   Genes: EKO11_3884 or MetaCyc_GI1Q_3959_MONOMER

9. isopentenyl-diphosphate:NAD+ oxidoreductase (MNXR55660_i), EC 1.17.1.2
   H2O + NAD(+) + Isopentenyl diphosphate ⇌ H(+) + NADH(2-) + 1-hydroxy-2-methyl-2-(E)-butenyl 4-diphosphate  (intracellular)
   Genes: EKO11_3884

10. ATP:4-(Cytidine 5'-diphospho)-2-C-methyl-D-erythritol 2-phosphotransferase (MNXR1102_i), EC 2.7.1.148
   H(+) + 4-CDP-2-C-methyl-D-erythritol 2-phosphate + ADP ⇌ 4-CDP-2-C-methyl-D-erythritol(2-) + ATP  (intracellular)
   Genes: EKO11_2646 or MetaCyc_GI1Q_2694_MONOMER

11. 2-Phospho-4-(cytidine 5'-diphospho)-2-C-methyl-D-erythritol CMP-lyase (cyclizing) (MNXR3474_i), EC 4.6.1.12
   4-CDP-2-C-methyl-D-erythritol 2-phosphate ⇌ 2-C-methyl-D-erythritol 2,4-cyclic diphosphate(2-) + CMP  (intracellular)
   Genes: EKO11_1023 or MetaCyc_GI1Q_1039_MONOMER

12. Isopentenyl-diphosphate delta3-delta2-isomerase (MNXR55657_i), EC 5.3.3.2
   Dimethylallyl diphosphate ⇌ Isopentenyl diphosphate  (intracellular)
   Genes: EKO11_0842 or MetaCyc_GI1Q_858_MONOMER

13. GPPSYN-RXN (MNXR55238_i), EC 2.5.1.1, 2.5.1.10, 2.5.1.29
   Dimethylallyl diphosphate + Isopentenyl diphosphate ⇌ Geranyl diphosphate + diphosphate(3-)  (intracellular)
   Genes: EKO11_3428

14. Geranyl-diphosphate:isopentenyl-diphosphate geranyltrans-transferase (MNXR55607_i), EC 2.5.1.1, 2.5.1.10, 2.5.1.29
   Geranyl diphosphate + Isopentenyl diphosphate ⇌ diphosphate(3-) + Farnesyl diphosphate  (intracellular)
   Genes: EKO11_3428

15. (2E,6E)-farnesyl-diphosphate:isopentenyl-diphosphate cistransferase (adding 8 isopentenyl units) (MNXR55990_i), EC 2.5.1.31
   Farnesyl diphosphate + 8 Isopentenyl diphosphate ⇌ 8 diphosphate(3-) + Undecaprenyl diphosphate  (intracellular)
   Genes: EKO11_3744 or MetaCyc_GI1Q_3819_MONOMER

16. (2E,6E)-farnesyl-diphosphate:isopentenyl-diphosphate farnesyltranstransferase (adding 5 isopentenyl units) (MNXR55805_i), EC 2.5.1.90
   Farnesyl diphosphate + 5 Isopentenyl diphosphate ⇌ 5 diphosphate(3-) + all-trans-Octaprenyl diphosphate  (intracellular)
   Genes: EKO11_0531